SRR9219822.asm1 (Gibbons-Lab/2021_microbiome_course_data): genome-scale metabolic model of an organism or community that the file does not name
File SRR9219822.asm1.xml.gz in the GitHub repository Gibbons-Lab/2021_microbiome_course_data.
Description: This model was built with CarveMe version 1.5.1

The model has 3910 reactions, 2154 metabolites and 1587 genes. Metabolites by compartment: cytosol 1242, periplasm 466, extracellular space 446.
The model file names no subsystems; reactions are grouped by the subsystem or pathway that their identifiers have in BiGG, VMH, KEGG or MetaCyc, so a group may be only a fragment of its pathway.

Subsystems (reactions, genes):
- Exchange and demand reactions: 442, 0
- Transport, Inner Membrane: 404, 329
- Transport, Outer Membrane Porin: 282, 12
- Transport: 221, 260
- Alternate Carbon Metabolism: 208, 243
- Glycerophospholipid metabolism: 161, 29
- Cofactor and Prosthetic Group Biosynthesis: 159, 182
- Nucleotide Salvage Pathway: 150, 117
- Fatty Acid Metabolism: 141, 16
- Inorganic Ion Transport and Metabolism: 105, 117
- Transport, Outer Membrane: 86, 27
- PHAs Metabolism: 73, 3
- Transport, extracellular: 64, 77
- Oxidative Phosphorylation: 60, 118
- Arginine and proline metabolism: 58, 53
- Membrane Lipid Metabolism: 57, 23
- Reactions with no subsystem: 54, 49
- Cell Envelope Biosynthesis: 53, 40
- Nucleotide Metabolism: 47, 18
- Amino Acid Metabolism: 44, 20
- Murein Recycling: 38, 47
- Glycolysis / Gluconeogenesis: 32, 63
- Methionine Metabolism: 32, 30
- Purine and Pyrimidine Biosynthesis: 31, 35
- Nitrogen metabolism: 26, 31
- Tyrosine, Tryptophan, and Phenylalanine Metabolism: 24, 37
- Valine, leucine, and isoleucine metabolism: 23, 32
- Transport, ABC system: 23, 28
- Cofactor and Prosthetic Group Metabolism: 22, 28
- Alternate Carbon and Nitrogen source, Amines and Polyamines Metabolism: 21, 14
- Cysteine Metabolism: 20, 40
- Pyruvate metabolism: 20, 46
- Citric Acid Cycle: 19, 40
- Amino acids and related molecules: 18, 18
- Transport, solvent extrusion: 18, 10
- Threonine and Lysine Metabolism: 18, 31
- Glycine and Serine Metabolism: 17, 30
- Folate Metabolism: 17, 21
- Murein Biosynthesis: 16, 20
- Carbohydrates and related molecules: 16, 13
- Pentose phosphate pathway: 15, 28
- Alternate Carbon and Nitrogen source, Dipeptide Metabolism: 14, 2
- Starch and sucrose metabolism: 14, 14
- Butanoate metabolism: 14, 20
- ATP-driven transport: 13, 17
- Histidine metabolism: 13, 14
- Valine, leucine and isoleucine degradation: 12, 17
- Energy Production and Conversion: 11, 9
- Purine metabolism: 11, 9
- Lysine metabolism: 11, 11
- Xenobiotic tolerance: 11, 4
- Aromatic Compounds Degradation, Toluene Pathway: 10, 1
- Carbohydrate Metabolism: 10, 8
- Alanine and Aspartate Metabolism: 10, 20
- Alternate Carbon and Nitrogen source, D Amino acids Metabolism: 9, 2
- 4 hydroxyphenylacetate catabolism: 9, 6
- Glutamate metabolism: 9, 20
- Fructose and mannose metabolism: 8, 15
- Methylglyoxal Metabolism: 8, 16
- Lipid Metabolism: 8, 7
- Phenylalanine, tyrosine and tryptophan biosynthesis: 8, 8
- Aromatic Compound degradation: 8, 7
- Pyrimidine metabolism: 8, 7
- Phosphate and sulfur: 8, 3
- Anaplerotic Reactions: 8, 11
- Metabolite Repair: 8, 2
- Central Metabolism: 7, 12
- Lipids: 7, 12
- Fatty Acid Degradation: 7, 10
- Vitamins and Cofactor Biosynthesis: 7, 6
- Nucleotides: 7, 7
- Glycine, serine and threonine metabolism: 7, 15
- Secondary transporters: 7, 10
- Energy Metabolism: 7, 15
- Fatty acid activation: 7, 6
- Iron uptake and metabolism: 7, 9
- Glyoxylate Metabolism: 6, 12
- Propanoate metabolism: 6, 4
- Heavy Metal Tolerance: 6, 3
- Terpenoid backbone biosynthesis: 6, 4
- NAD Metabolism: 6, 7
- Polyprenyl Metabolism: 6, 4
- Nucleotides and nucleic acids: 5, 5
- Redox Metabolism: 5, 9
- PEP-dependent transporter: 5, 15
- Membrane bioenergetics: 5, 16
- Glyoxylate and dicarboxylate metabolism: 5, 11
- Folate biosynthesis: 5, 5
- Glycolysis: 4, 3
- Aromatic Acid Breakdown: 4, 7
- Lysine biosynthesis: 4, 2
- Selenoamino acid metabolism: 4, 6
- TCA cycle: 4, 7
- Sulfur metabolism: 4, 5
- Galactose metabolism: 4, 3
- Fatty acid synthesis: 4, 7
- Xylan Metabolism: 4, 1
- penicillin breakdown: 3, 4
- Riboflavin metabolism: 3, 7
- Phosphonate and phosphinate metabolism: 3, 1
- Purine metabolism (De novo): 3, 4
- Glycerolipid metabolism: 3, 10
- Vitamin B12 and protoheme metabolism: 3, 2
- Nicotinate and nicotinamide metabolism: 3, 2
- Cell Envelope Biosynthesis, Cellulose Metabolism: 3, 5
- Lysine degradation: 3, 4
- One carbon pool by folate: 3, 5
- Oxidoreduction of electron transfer metabolites: 3, 5
- Alternate Carbon source: 3, 4
- Glutathione metabolism: 3, 4
- Respiratory chain: 3, 11
- Inorganic polyphosphates metabolism: 3, 2
- Channel-type facilitator: 3, 10
- Cell Wall/Membrane/Envelope Metabolism: 3, 3
- Pantothenate and CoA biosynthesis: 2, 2
- Ubiquinone and other terpenoid-quinone biosynthesis: 2, 2
- Thiamine metabolism: 2, 2
- Coenzymes and prosthetic groups: 2, 2
- Stickland Reaction: 2, 2
- beta-Alanine metabolism: 2, 2
- Alternate Carbon and Nitrogen source, Ectoine Metabolism: 2, 2
- ROS Detoxification: 2, 4
- Glycerolipid Synthesis: 2, 2
- Other Amino Acid Metabolism: 2, 2
- Sulfite metabolism: 2, 4
- Putative Transporters: 2, 2
- Glucan Metabolism: 2, 1
- Tyrosine metabolism: 2, 2
- Transport of unknown mechanism: 2, 1
- Mannitol Metabolism: 2, 1
- Nitrite metabolism: 2, 2
- Biomass and maintenance functions: 2, 2
- Tryptophan metabolism: 2, 5
- Gluconeogenesis: 2, 4
- Phenylalanine metabolism: 2, 1
- Aminosugar metabolism: 2, 4
- Alternate Carbon: 1, 1
- Alanine, aspartate and glutamate metabolism: 1, 2
- Aromatic Compounds Degradation, B Ketoadipate pathway: 1, 2
- Benzoate degradation: 1, 2
- Urea cycle and metabolism of amino groups: 1, 1
- Cofactor and Prosthetic Group Biosynthesis, Thiamine Metabolism: 1, 0
- PHB byosynthesis: 1, 1
- Aminosugars metabolism: 1, 1
- Amino acid metabolism: Valine, Leucine and Isoleucine biosynthesis: 1, 3
- Alternate Carbon, Butanediol Metabolism: 1, 2
- Vitamins & Cofactor Biosynthesis: 1, 0
- IMP Biosynthesis: 1, 2
- Ubiquinone Biosynthesis: 1, 1
- Cofactor and Prosthetic Group Biosynthesis, Pantothenate and CoA Biosynthesis: 1, 1
- Urea cycle/amino group metabolism: 1, 1
- ARG transport: 1, 1
- Other function: 1, 1
- Carbon metabolism: 1, 2
- UTP/CTP de novo Synthesis: 1, 1
- Alternate Carbon, Ascorbate and Aldarate Metabolism: 1, 1
- Pyrimidine catabolism: 1, 2
- Methionine Salvage: 1, 0
- Methane metabolism: 1, 11
- Photosynthesis: 1, 2
- Cholesterol metabolism: 1, 3
- Calvin cycle/Pentose phosphate pathway: 1, 1
- Hydrogen production: 1, 2
- Phenylacetyl-CoA pathway: 1, 1
- Teichoic acid biosynthesis: 1, 1
- Citrate cycle (TCA cycle): 1, 1
- Fatty acid elongation: 1, 8
- Laminarine Metabolism: 1, 1
- Cofactor and Prosthetic Group Biosynthesis, Terpenoid backbone biosynthesis: 1, 1
- Inositol phosphate metabolism: 1, 1
- 1 2 Propanediol Catabolism: 1, 3
- Inositol Metabolism: 1, 2
- Cofactor biosynthesis: Folate biosynthesis: 1, 1
- Other: 1, 0
- NO3 transport: 1, 2
- Porphyrin and chlorophyll metabolism: 1, 1
- Aromatic Compounds Degradation, Phenylacetyl CoA Catabolom: 1, 0
- Pyruvate metabolism/TCA Reactions: 1, 1
- Glyoxylate Biosynthesis: 1, 0
- Aromatic Compounds Degradation, Homogentisate pathway: 1, 0
- Phosphonate and phosphate metabolism: 1, 2
- CoA Biosynthesis: 1, 1
- Amino acid metabolism: Proline and Arginine metabolism: 1, 0
- Translation: 1, 2
- Vitamin B6 metabolism: 1, 2
- Raffinose Metabolism: 1, 0
- siderophore biosynthesis: 1, 1
- superoxide radicals degradation: 1, 1
- FUM transport: 1, 1
- Sulfur Cysteine and methionine metabolism: 1, 1
- UREA CYCLE: 1, 1

Biomass reaction Biomass reaction: 0.000223 10-Formyltetrahydrofolate + 0.513689 L-Alanine + 0.000223 S-Adenosyl-L-methionine + 0.295792 L-Arginine + 0.241055 L-Asparagine + 0.241055 L-Aspartate + 54.1248 ATP + 0.005205 Calcium + 0.005205 Chloride + 0.000576 Coenzyme A + 0.0001 Co2+ + 0.133508 CTP + 0.000709 Copper + 0.09158 L-Cysteine + 0.026166 DATP + 0.027017 DCTP + 0.027017 DGTP + 0.026166 DTTP + 0.000223 Flavin adenine dinucleotide oxidized + 0.006715 Fe2+ + 0.007808 Iron (Fe3+) + 0.26316 L-Glutamine + 0.26316 L-Glutamate + 0.612638 Glycine + 0.215096 GTP + 48.6015 H2O + 0.094738 L-Histidine + 0.290529 L-Isoleucine + 0.195193 Potassium + 0.450531 L-Leucine + 0.343161 L-Lysine + 0.153686 L-Methionine + 0.008675 Magnesium + 0.000223 5,10-Methylenetetrahydrofolate + 0.000691 Manganese + 0.0001 Menaquinol 8 + 0.001831 Nicotinamide adenine dinucleotide + 0.000447 Nicotinamide adenine dinucleotide phosphate + 0.185265 L-Phenylalanine + 0.221055 L-Proline + 0.000223 Pyridoxal 5'-phosphate + 0.000223 Riboflavin C17H20N4O6 + 0.215792 L-Serine + 0.004338 Sulfate + 0.000223 5,6,7,8-Tetrahydrofolate + 0.000223 Thiamine diphosphate + 0.253687 L-Threonine + 0.056843 L-Tryptophan + 0.137896 L-Tyrosine + 0.1 Undecaprenyl-diphospho-N-acetylmuramoyl-(N-acetylglucosamine)-L-ala-D-glu-meso-2,6-diaminopimeloyl-D-ala-D-ala + 0.144104 UTP + 0.423162 L-Valine + 0.000341 Zinc => 53.95 ADP + 53.95 H+ + 53.9457 Phosphate + 0.773903 Diphosphate